One subsystem of all_models_refined (auz107/DS_Lab), a genome-scale metabolic model of Aspergillus oryzae: 24 reactions and 79 genes.

reaction | equation | compartment | EC | gene rule | PMID
NADH dehydrogenase (ubiquinone) | 4 H(+) + NADH_C21H29N7O14P2 + ubiquinone → 4 H(+) (energy metabolism) + NAD(+)_C21H27N7O14P2 + ubiquinol | several | - | AO090003001115 and AO090011000782 and AO090001000553 and AO090026000229 and AO090001000661 and AO090011000578 and AO090003001313 and AO090102000645 and AO090012000402 and AO090011000502 and AO090103000199 and AO090672000005 and AO090001000459 and AO090001000300 and AO090003000400 and ZY006639 and ZY081278 and ZY083531 and ZY087692 | -
F-type ATPase complex | 3.87 H(+) (energy metabolism) + ADP_C10H15N5O10P2 + phosphate_H3O4P → ATP_C10H16N5O13P3 + 3.87 H(+) + H2O_H2O | several | - | AO090005000617 and AO090005000749 and AO090005000604 and AO090026000372 and AO090010000482 and AO090701000168 and AO090206000115 and AO090010000482 and AO090003000607 and AO090023000599 and ZY036719 | -
H+-exporting ATPase | ATP_C10H16N5O13P3 + 3.87 H(+) + H2O_H2O → 3.87 H(+) (energy metabolism) + ADP_C10H15N5O10P2 + phosphate_H3O4P | several | - | AO090005000842 and AO090020000403 and AO090102000565 | -
V-type ATPase complex | 3.87 H(+) (energy metabolism) + ADP_C10H15N5O10P2 + phosphate_H3O4P → ATP_C10H16N5O13P3 + 3.87 H(+) + H2O_H2O | several | - | AO090102000349 and AO090038000334 and AO090026000283 and AO090120000313 and AO090120000091 and AO090003001090 and AO090012000797 and AO090026000517 and AO090038000579 and AO090038000352 and AO090012000274 and ZY036719 | -
H+/K+-exchanging ATPase | potassium + ATP_C10H16N5O13P3 + 3.87 H(+) + H2O_H2O → 3.87 H(+) (energy metabolism) + ADP_C10H15N5O10P2 + potassium + phosphate_H3O4P | several | - | AO090038000088 and AO090005000141 | -
Mitochondrial ADP/ATP carrier proteins | ADP_C10H15N5O10P2 + H(+) (energy metabolism) + phosphate_H3O4P + ATP_C10H16N5O13P3 + H2O_H2O → ATP_C10H16N5O13P3 + H2O_H2O + ADP_C10H15N5O10P2 + H(+) + phosphate_H3O4P | several | - | AO090009000405 | -
Polyphosphate kinase | ATP_C10H16N5O13P3 + 3 phosphate_H3O4P ⇌ ADP_C10H15N5O10P2 + 2 diphosphate_H4O7P2 | several | - | ZY104986 | -
Inorganic pyrophosphatase | diphosphate_H4O7P2 → 2 phosphate_H3O4P | several | - | AO090005001437 | -
Phospholipid-translocating ATPase | ATP_C10H16N5O13P3 + H2O_H2O + phosphatidylethanolamines_C7H12NO8PR2 → phosphatidylethanolamines_C7H12NO8PR2 + ADP_C10H15N5O10P2 + phosphate_H3O4P | several | - | AO090011000813 and AO090120000088 and AO090003001200 and AO090701000148 | -
Phospholipid-translocating ATPase | ATP_C10H16N5O13P3 + H2O_H2O + phosphatidylserine_C8H12NO10PR2 → phosphatidylserine_C8H12NO10PR2 + ADP_C10H15N5O10P2 + phosphate_H3O4P | several | - | AO090011000813 and AO090120000088 and AO090003001200 and AO090701000148 | -
Phospholipid-translocating ATPase | ATP_C10H16N5O13P3 + H2O_H2O + phosphatidylglycerol_C8H13O10PR2 → phosphatidylglycerol_C8H13O10PR2 + ADP_C10H15N5O10P2 + phosphate_H3O4P | several | - | AO090011000813 and AO090120000088 and AO090003001200 and AO090701000148 | -
Phospholipid-translocating ATPase | ATP_C10H16N5O13P3 + H2O_H2O + phosphatidate_C5H7O8PR2 → phosphatidate_C5H7O8PR2 + ADP_C10H15N5O10P2 + phosphate_H3O4P | several | - | AO090011000813 and AO090120000088 and AO090003001200 and AO090701000148 | -
Cu2+-exporting ATPase | copper + ATP_C10H16N5O13P3 + 3.87 H(+) + H2O_H2O → 3.87 H(+) (energy metabolism) + ADP_C10H15N5O10P2 + copper + phosphate_H3O4P | several | - | AO090009000330 and AO090012000848 | -
Na+-exporting ATPase | sodium + ATP_C10H16N5O13P3 + 3.87 H(+) + H2O_H2O → 3.87 H(+) (energy metabolism) + ADP_C10H15N5O10P2 + sodium + phosphate_H3O4P | several | - | AO090023000590 and AO090009000591 | -
Ca2+-transporting ATPase | calcium + ATP_C10H16N5O13P3 + 3.87 H(+) + H2O_H2O → 3.87 H(+) (energy metabolism) + ADP_C10H15N5O10P2 + calcium + phosphate_H3O4P | several | - | AO090001000706 and AO090003000051 and AO090701000406 and AO090038000322 and AO090005000799 and AO090003000614 | -
NADH dehydrogenase (ubiquinone) | NADH_C21H29N7O14P2 + ubiquinone → NAD(+)_C21H27N7O14P2 + ubiquinol | several | - | AO090003001115 and AO090011000782 and AO090001000553 and AO090026000229 and AO090001000661 and AO090011000578 and AO090003001313 and AO090102000645 and AO090012000402 and AO090011000502 and AO090103000199 and AO090672000005 and AO090001000459 and AO090001000300 and AO090003000400 and ZY006639 and ZY081278 and ZY083531 and ZY087692 | -
NAD(P)H oxidase | NADPH_C21H30N7O17P3 + oxygen → hydrogen peroxide_H2O2 + NADP(+)_C21H28N7O17P3 | several | - | AO090003000460 | -
NAD(P)H oxidase | NADPH_C21H30N7O17P3 + ubiquinone → NADP(+)_C21H28N7O17P3 + ubiquinol | several | - | AO090003000460 | -
NADH dehydrogenase (FAD-containing subunit) | NADH_C21H29N7O14P2 + FAD_C27H33N9O15P2 → NAD(+)_C21H27N7O14P2 + FADH2_C27H35N9O15P2 | several | - | AO090003001115 and AO090011000782 and AO090001000553 and AO090026000229 and AO090001000661 and AO090011000578 and AO090003001313 and AO090102000645 and AO090012000402 and AO090011000502 and AO090103000199 and AO090672000005 and AO090001000459 and AO090001000300 and AO090003000400 and AO090001000657 and AO090011000358 and ZY083011 | -
Electron-transferring-flavoprotein dehydrogenase | FADH2_C27H35N9O15P2 + ubiquinone → FAD_C27H33N9O15P2 + ubiquinol | several | - | AO090003000545 | -
NADPH-cytochrome p-450 reductase | NADPH_C21H30N7O17P3 + 2 ferricytochrome c → NADP(+)_C21H28N7O17P3 + 2 ferrocytochrome c | several | - | AO090023000520 | -
Cytochrome c oxidase | 2 ferrocytochrome c + 4 H(+) + 0.5 oxygen → 4 H(+) (energy metabolism) + 2 ferricytochrome c + H2O_H2O | several | - | AO090010000481 and AO090026000651 and AO090026000421 and ZY007107 and ZY007619 and ZY029203 and ZY029342 | -
NADPH-cytochrome p-450 reductase | NADPH_C21H30N7O17P3 + 2 ferricytochrome c → NADP(+)_C21H28N7O17P3 + 2 ferrocytochrome c | several | - | AO090011000910 | -
Ubiquinol-cytochrome c reductase | 2 ferricytochrome c + 4 H(+) + ubiquinol → 4 H(+) (energy metabolism) + 2 ferrocytochrome c + ubiquinone | several | - | AO090010000475 and AO090102000625 and ZY007427 | -

Subsystem: Oxidative phosphorylation